Exchange and demand reactions in Gardnerella vaginalis
Subsystem of 2702.164 (emmamglass/Gardnerella_Pangenome), a genome-scale metabolic model of Gardnerella vaginalis. It holds 47 reactions.

Boundary reactions, extracellular, both ways: Fe2+; ps_BS; TPP; Na+; FADH2; 4MOP; 3MOP; L-Histidine; Squalene 2,3-oxide; Mg; K+; Manganese(IV) oxide; Dethiobiotin; Ca2+; Co3+; Tetrathionate; H+; methymenaquinol 7; Phosphate; O2; Ubiquinone-8; L-Alanine; L-Arginine; L-Asparagine; L-Aspartate; L-Cysteine; L-Glutamine; L-Glutamate; Glycine; L-Isoleucine; L-Leucine; L-Lysine; L-Methionine; L-Phenylalanine; L-Proline; L-Serine; L-Threonine; L-Tryptophan; L-Tyrosine; L-Valine; D-Glucose; Co2+; Mn2+; Cl-; Histidine; Sulfite.

Boundary reactions, cytosol, leaves the system: Biomass.